A KEGG organism pathway
Organism: Gordonia jinghuaiqii (Prokaryotes > Bacteria > Actinomycetota > Gordonia)
The steps and any description are KEGG's general ones. This genome's genes are matched to them by orthology.

Reaction sequence 1
1. Acetyl-[acyl-carrier protein] + Malonyl-[acyl-carrier protein] => Acetoacetyl-[acp]. Acetyl-[acyl-carrier protein] + Malonyl-[acyl-carrier protein] <=> Acetoacetyl-[acp] + CO2 + Acyl-carrier protein (R04355, EC 2.3.1.179, 2.3.1.-). Catalysed by 3-oxoacyl-[acyl-carrier-protein] synthase II: H1R19_12540; fatty acid synthase, bacteria type: H1R19_09580.
2. Acetoacetyl-[acp] => (3R)-3-Hydroxybutanoyl-[acyl-carrier protein]. (3R)-3-Hydroxybutanoyl-[acyl-carrier protein] + NADP+ <=> Acetoacetyl-[acp] + NADPH + H+ (R04533, EC 1.1.1.100, 2.3.1.-). Catalysed by 3-oxoacyl-[acyl-carrier protein] reductase: fabG (H1R19_00110), fabG (H1R19_01445), fabG (H1R19_07390), fabG (H1R19_07525), H1R19_08170, H1R19_18125, H1R19_19255, H1R19_21100, H1R19_22295; fatty acid synthase, bacteria type: H1R19_09580.
3. (3R)-3-Hydroxybutanoyl-[acyl-carrier protein] => But-2-enoyl-[acyl-carrier protein]. (3R)-3-Hydroxybutanoyl-[acyl-carrier protein] <=> But-2-enoyl-[acyl-carrier protein] + H2O (R04428, EC 2.3.1.-). Catalysed by fatty acid synthase, bacteria type: H1R19_09580.
4. But-2-enoyl-[acyl-carrier protein] => Butyryl-[acp]. Butyryl-[acp] + NAD+ <=> But-2-enoyl-[acyl-carrier protein] + NADH + H+ (R04429, EC 2.3.1.-). Catalysed by fatty acid synthase, bacteria type: H1R19_09580.
5. Butyryl-[acp] + Malonyl-[acyl-carrier protein] => 3-Oxohexanoyl-[acp]. Butyryl-[acp] + Malonyl-[acyl-carrier protein] <=> 3-Oxohexanoyl-[acp] + CO2 + Acyl-carrier protein (R04952, EC 2.3.1.179, 2.3.1.-). Catalysed by 3-oxoacyl-[acyl-carrier-protein] synthase II: H1R19_12540; fatty acid synthase, bacteria type: H1R19_09580.
6. 3-Oxohexanoyl-[acp] => (3R)-3-Hydroxyhexanoyl-[acyl-carrier protein]. (3R)-3-Hydroxyhexanoyl-[acyl-carrier protein] + NADP+ <=> 3-Oxohexanoyl-[acp] + NADPH + H+ (R04953, EC 1.1.1.100, 2.3.1.-). Catalysed by 3-oxoacyl-[acyl-carrier protein] reductase: fabG, H1R19_08170, H1R19_18125, H1R19_19255, H1R19_21100, H1R19_22295; fatty acid synthase, bacteria type: H1R19_09580.
7. (3R)-3-Hydroxyhexanoyl-[acyl-carrier protein] => trans-Hex-2-enoyl-[acp]. (3R)-3-Hydroxyhexanoyl-[acyl-carrier protein] <=> trans-Hex-2-enoyl-[acp] + H2O (R04954, EC 2.3.1.-). Catalysed by fatty acid synthase, bacteria type: H1R19_09580.
8. trans-Hex-2-enoyl-[acp] => Hexanoyl-[acp]. Hexanoyl-[acp] + NAD+ <=> trans-Hex-2-enoyl-[acp] + NADH + H+ (R04955, EC 2.3.1.-). Catalysed by fatty acid synthase, bacteria type: H1R19_09580.
9. Hexanoyl-[acp] + Malonyl-[acyl-carrier protein] => 3-Oxooctanoyl-[acp]. Hexanoyl-[acp] + Malonyl-[acyl-carrier protein] <=> 3-Oxooctanoyl-[acp] + CO2 + Acyl-carrier protein (R04957, EC 2.3.1.179, 2.3.1.-). Catalysed by 3-oxoacyl-[acyl-carrier-protein] synthase II: H1R19_12540; fatty acid synthase, bacteria type: H1R19_09580.
10. 3-Oxooctanoyl-[acp] => (3R)-3-Hydroxyoctanoyl-[acyl-carrier protein]. (3R)-3-Hydroxyoctanoyl-[acyl-carrier protein] + NADP+ <=> 3-Oxooctanoyl-[acp] + NADPH + H+ (R04536, EC 1.1.1.100, 2.3.1.-). Catalysed by 3-oxoacyl-[acyl-carrier protein] reductase: fabG, H1R19_08170, H1R19_18125, H1R19_19255, H1R19_21100, H1R19_22295; fatty acid synthase, bacteria type: H1R19_09580.
11. (3R)-3-Hydroxyoctanoyl-[acyl-carrier protein] => trans-Oct-2-enoyl-[acp]. (3R)-3-Hydroxyoctanoyl-[acyl-carrier protein] <=> trans-Oct-2-enoyl-[acp] + H2O (R04537, EC 2.3.1.-). Catalysed by fatty acid synthase, bacteria type: H1R19_09580.
12. trans-Oct-2-enoyl-[acp] => Octanoyl-[acp]. Octanoyl-[acp] + NAD+ <=> trans-Oct-2-enoyl-[acp] + NADH + H+ (R04958, EC 2.3.1.-). Catalysed by fatty acid synthase, bacteria type: H1R19_09580.
13. Octanoyl-[acp] + Malonyl-[acyl-carrier protein] => 3-Oxodecanoyl-[acp]. Octanoyl-[acp] + Malonyl-[acyl-carrier protein] <=> 3-Oxodecanoyl-[acp] + CO2 + Acyl-carrier protein (R04960, EC 2.3.1.179, 2.3.1.-). Catalysed by 3-oxoacyl-[acyl-carrier-protein] synthase II: H1R19_12540; fatty acid synthase, bacteria type: H1R19_09580.
14. 3-Oxodecanoyl-[acp] => (3R)-3-Hydroxydecanoyl-[acyl-carrier protein]. (3R)-3-Hydroxydecanoyl-[acyl-carrier protein] + NADP+ <=> 3-Oxodecanoyl-[acp] + NADPH (R04534, EC 1.1.1.100, 2.3.1.-). Catalysed by 3-oxoacyl-[acyl-carrier protein] reductase: fabG, H1R19_08170, H1R19_18125, H1R19_19255, H1R19_21100, H1R19_22295; fatty acid synthase, bacteria type: H1R19_09580.
15. (3R)-3-Hydroxydecanoyl-[acyl-carrier protein] => trans-Dec-2-enoyl-[acp]. (3R)-3-Hydroxydecanoyl-[acyl-carrier protein] <=> trans-Dec-2-enoyl-[acp] + H2O (R04535, EC 2.3.1.-). Catalysed by fatty acid synthase, bacteria type: H1R19_09580.
16. trans-Dec-2-enoyl-[acp] => Decanoyl-[acp]. Decanoyl-[acp] + NAD+ <=> trans-Dec-2-enoyl-[acp] + NADH + H+ (R04961, EC 2.3.1.-). Catalysed by fatty acid synthase, bacteria type: H1R19_09580.
17. Decanoyl-[acp] + Malonyl-[acyl-carrier protein] => 3-Oxododecanoyl-[acp]. Decanoyl-[acp] + Malonyl-[acyl-carrier protein] <=> 3-Oxododecanoyl-[acp] + CO2 + Acyl-carrier protein (R04963, EC 2.3.1.179, 2.3.1.-). Catalysed by 3-oxoacyl-[acyl-carrier-protein] synthase II: H1R19_12540; fatty acid synthase, bacteria type: H1R19_09580.
18. 3-Oxododecanoyl-[acp] => (3R)-3-Hydroxydodecanoyl-[acyl-carrier protein]. (3R)-3-Hydroxydodecanoyl-[acyl-carrier protein] + NADP+ <=> 3-Oxododecanoyl-[acp] + NADPH + H+ (R04964, EC 1.1.1.100, 2.3.1.-). Catalysed by 3-oxoacyl-[acyl-carrier protein] reductase: fabG, H1R19_08170, H1R19_18125, H1R19_19255, H1R19_21100, H1R19_22295; fatty acid synthase, bacteria type: H1R19_09580.
19. (3R)-3-Hydroxydodecanoyl-[acyl-carrier protein] => trans-Dodec-2-enoyl-[acp]. (3R)-3-Hydroxydodecanoyl-[acyl-carrier protein] <=> trans-Dodec-2-enoyl-[acp] + H2O (R04965, EC 2.3.1.-). Catalysed by fatty acid synthase, bacteria type: H1R19_09580.
20. trans-Dodec-2-enoyl-[acp] => Dodecanoyl-[acyl-carrier protein]. Dodecanoyl-[acyl-carrier protein] + NAD+ <=> trans-Dodec-2-enoyl-[acp] + NADH + H+ (R04724, EC 2.3.1.-). Catalysed by fatty acid synthase, bacteria type: H1R19_09580.
21. Dodecanoyl-[acyl-carrier protein] + Malonyl-[acyl-carrier protein] => 3-Oxotetradecanoyl-[acp]. Dodecanoyl-[acyl-carrier protein] + Malonyl-[acyl-carrier protein] <=> 3-Oxotetradecanoyl-[acp] + CO2 + Acyl-carrier protein (R04726, EC 2.3.1.179, 2.3.1.-). Catalysed by 3-oxoacyl-[acyl-carrier-protein] synthase II: H1R19_12540; fatty acid synthase, bacteria type: H1R19_09580.
22. 3-Oxotetradecanoyl-[acp] => (3R)-3-Hydroxytetradecanoyl-[acyl-carrier protein]. (3R)-3-Hydroxytetradecanoyl-[acyl-carrier protein] + NADP+ <=> 3-Oxotetradecanoyl-[acp] + NADPH + H+ (R04566, EC 1.1.1.100, 2.3.1.-). Catalysed by 3-oxoacyl-[acyl-carrier protein] reductase: fabG, H1R19_08170, H1R19_18125, H1R19_19255, H1R19_21100, H1R19_22295; fatty acid synthase, bacteria type: H1R19_09580.
23. (3R)-3-Hydroxytetradecanoyl-[acyl-carrier protein] => trans-Tetradec-2-enoyl-[acp]. (3R)-3-Hydroxytetradecanoyl-[acyl-carrier protein] <=> trans-Tetradec-2-enoyl-[acp] + H2O (R04568, EC 2.3.1.-). Catalysed by fatty acid synthase, bacteria type: H1R19_09580.
24. trans-Tetradec-2-enoyl-[acp] => Tetradecanoyl-[acp]. Tetradecanoyl-[acp] + NAD+ <=> trans-Tetradec-2-enoyl-[acp] + NADH + H+ (R04966, EC 2.3.1.-). Catalysed by fatty acid synthase, bacteria type: H1R19_09580.
25. Tetradecanoyl-[acp] + Malonyl-[acyl-carrier protein] => 3-Oxohexadecanoyl-[acp]. Tetradecanoyl-[acp] + Malonyl-[acyl-carrier protein] <=> 3-Oxohexadecanoyl-[acp] + CO2 + Acyl-carrier protein (R04968, EC 2.3.1.179, 2.3.1.-). Catalysed by 3-oxoacyl-[acyl-carrier-protein] synthase II: H1R19_12540; fatty acid synthase, bacteria type: H1R19_09580.
26. 3-Oxohexadecanoyl-[acp] => (3R)-3-Hydroxypalmitoyl-[acyl-carrier protein]. (3R)-3-Hydroxypalmitoyl-[acyl-carrier protein] + NADP+ <=> 3-Oxohexadecanoyl-[acp] + NADPH + H+ (R04543, EC 1.1.1.100, 2.3.1.-). Catalysed by 3-oxoacyl-[acyl-carrier protein] reductase: fabG, H1R19_08170, H1R19_18125, H1R19_19255, H1R19_21100, H1R19_22295; fatty acid synthase, bacteria type: H1R19_09580.
27. (3R)-3-Hydroxypalmitoyl-[acyl-carrier protein] => trans-Hexadec-2-enoyl-[acp]. (3R)-3-Hydroxypalmitoyl-[acyl-carrier protein] <=> trans-Hexadec-2-enoyl-[acp] + H2O (R04544, EC 2.3.1.-). Catalysed by fatty acid synthase, bacteria type: H1R19_09580.
28. trans-Hexadec-2-enoyl-[acp] => Hexadecanoyl-[acp]. Hexadecanoyl-[acp] + NAD+ <=> trans-Hexadec-2-enoyl-[acp] + NADH + H+ (R04969, EC 2.3.1.-). Catalysed by fatty acid synthase, bacteria type: H1R19_09580.

Reaction sequence 2
1. Palmitoyl-CoA => trans-Hexadec-2-enoyl-CoA. Palmitoyl-CoA + FAD <=> trans-Hexadec-2-enoyl-CoA + FADH2 (R01279, EC 1.3.3.6, 1.3.8.7, 1.3.8.8). Catalysed by acyl-CoA oxidase: H1R19_04540; acyl-CoA dehydrogenase: H1R19_01475, H1R19_03855, H1R19_06015, H1R19_06205, H1R19_08135, H1R19_16745, H1R19_18080, H1R19_18270, H1R19_19260, H1R19_21560, H1R19_21915, H1R19_22915; long-chain-acyl-CoA dehydrogenase: H1R19_01990, H1R19_07335.
2. trans-Hexadec-2-enoyl-CoA <=> (S)-3-Hydroxyhexadecanoyl-CoA. (S)-3-Hydroxyhexadecanoyl-CoA <=> trans-Hexadec-2-enoyl-CoA + H2O (R04738, EC 4.2.1.17). Catalysed by enoyl-CoA hydratase: H1R19_03865, H1R19_15870, H1R19_20035; 3-hydroxyacyl-CoA dehydrogenase / enoyl-CoA hydratase / 3-hydroxybutyryl-CoA epimerase: H1R19_21450.
3. (S)-3-Hydroxyhexadecanoyl-CoA <=> 3-Oxopalmitoyl-CoA. (S)-3-Hydroxyhexadecanoyl-CoA + NAD+ <=> 3-Oxopalmitoyl-CoA + NADH + H+ (R04737, EC 1.1.1.35). Catalysed by 3-hydroxyacyl-CoA dehydrogenase / enoyl-CoA hydratase / 3-hydroxybutyryl-CoA epimerase: H1R19_21450; 3-hydroxyacyl-CoA dehydrogenase: H1R19_07015.
4. 3-Oxopalmitoyl-CoA <=> Tetradecanoyl-CoA + Acetyl-CoA. Tetradecanoyl-CoA + Acetyl-CoA <=> CoA + 3-Oxopalmitoyl-CoA (R03991, EC 2.3.1.16). Catalysed by acetyl-CoA acyltransferase: H1R19_02000, H1R19_05740, H1R19_06305, H1R19_07345, H1R19_18805, H1R19_18900, H1R19_19870, H1R19_19925.
5. Tetradecanoyl-CoA => trans-Tetradec-2-enoyl-CoA. Tetradecanoyl-CoA + FAD <=> trans-Tetradec-2-enoyl-CoA + FADH2 (R03990, EC 1.3.3.6, 1.3.8.7, 1.3.8.8). Catalysed by acyl-CoA oxidase: H1R19_04540; acyl-CoA dehydrogenase: H1R19_01475, H1R19_03855, H1R19_06015, H1R19_06205, H1R19_08135, H1R19_16745, H1R19_18080, H1R19_18270, H1R19_19260, H1R19_21560, H1R19_21915, H1R19_22915; long-chain-acyl-CoA dehydrogenase: H1R19_01990, H1R19_07335.
6. trans-Tetradec-2-enoyl-CoA <=> (S)-3-Hydroxytetradecanoyl-CoA. (S)-3-Hydroxytetradecanoyl-CoA <=> trans-Tetradec-2-enoyl-CoA + H2O (R04740, EC 4.2.1.17). Catalysed by enoyl-CoA hydratase: H1R19_03865, H1R19_15870, H1R19_20035; 3-hydroxyacyl-CoA dehydrogenase / enoyl-CoA hydratase / 3-hydroxybutyryl-CoA epimerase: H1R19_21450.
7. (S)-3-Hydroxytetradecanoyl-CoA <=> 3-Oxotetradecanoyl-CoA. (S)-3-Hydroxytetradecanoyl-CoA + NAD+ <=> 3-Oxotetradecanoyl-CoA + NADH (R04739, EC 1.1.1.35). Catalysed by 3-hydroxyacyl-CoA dehydrogenase / enoyl-CoA hydratase / 3-hydroxybutyryl-CoA epimerase: H1R19_21450; 3-hydroxyacyl-CoA dehydrogenase: H1R19_07015.
8. 3-Oxotetradecanoyl-CoA <=> Lauroyl-CoA + Acetyl-CoA. Lauroyl-CoA + Acetyl-CoA <=> CoA + 3-Oxotetradecanoyl-CoA (R03858, EC 2.3.1.16). Catalysed by acetyl-CoA acyltransferase: H1R19_02000, H1R19_05740, H1R19_06305, H1R19_07345, H1R19_18805, H1R19_18900, H1R19_19870, H1R19_19925.
9. Lauroyl-CoA => 2-trans-Dodecenoyl-CoA. Lauroyl-CoA + FAD <=> 2-trans-Dodecenoyl-CoA + FADH2 (R03857, EC 1.3.3.6, 1.3.8.7, 1.3.8.8). Catalysed by acyl-CoA oxidase: H1R19_04540; acyl-CoA dehydrogenase: H1R19_01475, H1R19_03855, H1R19_06015, H1R19_06205, H1R19_08135, H1R19_16745, H1R19_18080, H1R19_18270, H1R19_19260, H1R19_21560, H1R19_21915, H1R19_22915; long-chain-acyl-CoA dehydrogenase: H1R19_01990, H1R19_07335.
10. 2-trans-Dodecenoyl-CoA <=> (S)-3-Hydroxydodecanoyl-CoA. (S)-3-Hydroxydodecanoyl-CoA <=> 2-trans-Dodecenoyl-CoA + H2O (R04170, EC 4.2.1.17). Catalysed by enoyl-CoA hydratase: H1R19_03865, H1R19_15870, H1R19_20035; 3-hydroxyacyl-CoA dehydrogenase / enoyl-CoA hydratase / 3-hydroxybutyryl-CoA epimerase: H1R19_21450.
11. (S)-3-Hydroxydodecanoyl-CoA <=> 3-Oxododecanoyl-CoA. (S)-3-Hydroxydodecanoyl-CoA + NAD+ <=> 3-Oxododecanoyl-CoA + NADH + H+ (R04741, EC 1.1.1.35). Catalysed by 3-hydroxyacyl-CoA dehydrogenase / enoyl-CoA hydratase / 3-hydroxybutyryl-CoA epimerase: H1R19_21450; 3-hydroxyacyl-CoA dehydrogenase: H1R19_07015.
12. 3-Oxododecanoyl-CoA <=> Decanoyl-CoA + Acetyl-CoA. Decanoyl-CoA + Acetyl-CoA <=> CoA + 3-Oxododecanoyl-CoA (R04742, EC 2.3.1.16). Catalysed by acetyl-CoA acyltransferase: H1R19_02000, H1R19_05740, H1R19_06305, H1R19_07345, H1R19_18805, H1R19_18900, H1R19_19870, H1R19_19925.
13. Decanoyl-CoA => trans-Dec-2-enoyl-CoA. Decanoyl-CoA + FAD <=> trans-Dec-2-enoyl-CoA + FADH2 (R04754, EC 1.3.3.6, 1.3.8.7, 1.3.8.8). Catalysed by acyl-CoA oxidase: H1R19_04540; acyl-CoA dehydrogenase: H1R19_01475, H1R19_03855, H1R19_06015, H1R19_06205, H1R19_08135, H1R19_16745, H1R19_18080, H1R19_18270, H1R19_19260, H1R19_21560, H1R19_21915, H1R19_22915; long-chain-acyl-CoA dehydrogenase: H1R19_01990, H1R19_07335.
14. trans-Dec-2-enoyl-CoA <=> (S)-Hydroxydecanoyl-CoA. (S)-Hydroxydecanoyl-CoA <=> trans-Dec-2-enoyl-CoA + H2O (R04744, EC 4.2.1.17). Catalysed by enoyl-CoA hydratase: H1R19_03865, H1R19_15870, H1R19_20035; 3-hydroxyacyl-CoA dehydrogenase / enoyl-CoA hydratase / 3-hydroxybutyryl-CoA epimerase: H1R19_21450.
15. (S)-Hydroxydecanoyl-CoA <=> 3-Oxodecanoyl-CoA. (S)-Hydroxydecanoyl-CoA + NAD+ <=> 3-Oxodecanoyl-CoA + NADH + H+ (R04743, EC 1.1.1.35). Catalysed by 3-hydroxyacyl-CoA dehydrogenase: H1R19_07015.
16. 3-Oxodecanoyl-CoA <=> Octanoyl-CoA + Acetyl-CoA. Octanoyl-CoA + Acetyl-CoA <=> CoA + 3-Oxodecanoyl-CoA (R03778, EC 2.3.1.16). Catalysed by acetyl-CoA acyltransferase: H1R19_02000, H1R19_05740, H1R19_06305, H1R19_07345, H1R19_18805, H1R19_18900, H1R19_19870, H1R19_19925.
17. Octanoyl-CoA => trans-Oct-2-enoyl-CoA. Octanoyl-CoA + FAD <=> trans-Oct-2-enoyl-CoA + FADH2 (R03777, EC 1.3.3.6, 1.3.8.7, 1.3.8.8). Catalysed by acyl-CoA oxidase: H1R19_04540; acyl-CoA dehydrogenase: H1R19_01475, H1R19_03855, H1R19_06015, H1R19_06205, H1R19_08135, H1R19_16745, H1R19_18080, H1R19_18270, H1R19_19260, H1R19_21560, H1R19_21915, H1R19_22915; long-chain-acyl-CoA dehydrogenase: H1R19_01990, H1R19_07335.
18. trans-Oct-2-enoyl-CoA <=> (S)-3-Hydroxyoctanoyl-CoA. (S)-3-Hydroxyoctanoyl-CoA <=> trans-Oct-2-enoyl-CoA + H2O (R04746, EC 4.2.1.17). Catalysed by enoyl-CoA hydratase: H1R19_03865, H1R19_15870, H1R19_20035; 3-hydroxyacyl-CoA dehydrogenase / enoyl-CoA hydratase / 3-hydroxybutyryl-CoA epimerase: H1R19_21450.
19. (S)-3-Hydroxyoctanoyl-CoA <=> 3-Oxooctanoyl-CoA. (S)-3-Hydroxyoctanoyl-CoA + NAD+ <=> 3-Oxooctanoyl-CoA + NADH + H+ (R04745, EC 1.1.1.35). Catalysed by 3-hydroxyacyl-CoA dehydrogenase / enoyl-CoA hydratase / 3-hydroxybutyryl-CoA epimerase: H1R19_21450; 3-hydroxyacyl-CoA dehydrogenase: H1R19_07015.
20. 3-Oxooctanoyl-CoA <=> Hexanoyl-CoA + Acetyl-CoA. Hexanoyl-CoA + Acetyl-CoA <=> CoA + 3-Oxooctanoyl-CoA (R04747, EC 2.3.1.16). Catalysed by acetyl-CoA acyltransferase: H1R19_02000, H1R19_05740, H1R19_06305, H1R19_07345, H1R19_18805, H1R19_18900, H1R19_19870, H1R19_19925.
21. Hexanoyl-CoA => trans-Hex-2-enoyl-CoA. Hexanoyl-CoA + FAD <=> trans-Hex-2-enoyl-CoA + FADH2 (R04751, EC 1.3.3.6, 1.3.8.7, 1.3.8.8). Catalysed by acyl-CoA oxidase: H1R19_04540; acyl-CoA dehydrogenase: H1R19_01475, H1R19_03855, H1R19_06015, H1R19_06205, H1R19_08135, H1R19_16745, H1R19_18080, H1R19_18270, H1R19_19260, H1R19_21560, H1R19_21915, H1R19_22915; long-chain-acyl-CoA dehydrogenase: H1R19_01990, H1R19_07335.
22. trans-Hex-2-enoyl-CoA <=> (S)-Hydroxyhexanoyl-CoA. (S)-Hydroxyhexanoyl-CoA <=> trans-Hex-2-enoyl-CoA + H2O (R04749, EC 4.2.1.17). Catalysed by enoyl-CoA hydratase: H1R19_03865, H1R19_15870, H1R19_20035; 3-hydroxyacyl-CoA dehydrogenase / enoyl-CoA hydratase / 3-hydroxybutyryl-CoA epimerase: H1R19_21450.
23. (S)-Hydroxyhexanoyl-CoA <=> 3-Oxohexanoyl-CoA. (S)-Hydroxyhexanoyl-CoA + NAD+ <=> 3-Oxohexanoyl-CoA + NADH + H+ (R04748, EC 1.1.1.35). Catalysed by 3-hydroxyacyl-CoA dehydrogenase / enoyl-CoA hydratase / 3-hydroxybutyryl-CoA epimerase: H1R19_21450; 3-hydroxyacyl-CoA dehydrogenase: H1R19_07015.
24. 3-Oxohexanoyl-CoA <=> Butanoyl-CoA + Acetyl-CoA. Acetyl-CoA + Butanoyl-CoA <=> CoA + 3-Oxohexanoyl-CoA (R01177, EC 2.3.1.16, 2.3.1.9). Catalysed by acetyl-CoA C-acetyltransferase: H1R19_00105, H1R19_01460, H1R19_02830, H1R19_05760, H1R19_07395, H1R19_07855, H1R19_09405, H1R19_16270, H1R19_18785, H1R19_19250, H1R19_20025, H1R19_20225, H1R19_21095, H1R19_21455; acetyl-CoA acyltransferase: H1R19_02000, H1R19_05740, H1R19_06305, H1R19_07345, H1R19_18805, H1R19_18900, H1R19_19870, H1R19_19925.
25. Butanoyl-CoA <=> Crotonoyl-CoA. Butanoyl-CoA + FAD <=> FADH2 + Crotonoyl-CoA (R01175, EC 1.3.3.6, 1.3.8.7). Catalysed by acyl-CoA oxidase: H1R19_04540; acyl-CoA dehydrogenase: H1R19_01475, H1R19_03855, H1R19_06015, H1R19_06205, H1R19_08135, H1R19_16745, H1R19_18080, H1R19_18270, H1R19_19260, H1R19_21560, H1R19_21915, H1R19_22915.
26. Crotonoyl-CoA <=> (S)-3-Hydroxybutanoyl-CoA. (S)-3-Hydroxybutanoyl-CoA <=> Crotonoyl-CoA + H2O (R03026, EC 4.2.1.17). Catalysed by enoyl-CoA hydratase: H1R19_03865, H1R19_15870, H1R19_20035; 3-hydroxyacyl-CoA dehydrogenase / enoyl-CoA hydratase / 3-hydroxybutyryl-CoA epimerase: H1R19_21450.
27. (S)-3-Hydroxybutanoyl-CoA <=> Acetoacetyl-CoA. (S)-3-Hydroxybutanoyl-CoA + NAD+ <=> Acetoacetyl-CoA + NADH + H+ (R01975, EC 1.1.1.35). Catalysed by 3-hydroxyacyl-CoA dehydrogenase / enoyl-CoA hydratase / 3-hydroxybutyryl-CoA epimerase: H1R19_21450; 3-hydroxyacyl-CoA dehydrogenase: H1R19_07015.
28. Acetoacetyl-CoA <=> Acetyl-CoA. 2 Acetyl-CoA <=> CoA + Acetoacetyl-CoA (R00238, EC 2.3.1.16, 2.3.1.9). Catalysed by acetyl-CoA C-acetyltransferase: H1R19_00105, H1R19_01460, H1R19_02830, H1R19_05760, H1R19_07395, H1R19_07855, H1R19_09405, H1R19_16270, H1R19_18785, H1R19_19250, H1R19_20025, H1R19_20225, H1R19_21095, H1R19_21455; acetyl-CoA acyltransferase: H1R19_02000, H1R19_05740, H1R19_06305, H1R19_07345, H1R19_18805, H1R19_18900, H1R19_19870, H1R19_19925.

Reaction sequence 3
1. Acetyl-CoA => Malonyl-CoA. ATP + Acetyl-CoA + HCO3- <=> ADP + Orthophosphate + Malonyl-CoA (R00742, EC 6.4.1.2). Catalysed by acetyl-CoA carboxylase, biotin carboxylase subunit: H1R19_05065; acetyl-CoA carboxylase biotin carboxyl carrier protein: H1R19_16970; acetyl-CoA/propionyl-CoA/long-chain acyl-CoA carboxylase, biotin carboxylase, biotin carboxyl carrier protein: H1R19_08890; acetyl-CoA/propionyl-CoA carboxylase carboxyl transferase subunit: H1R19_15120.
2. Malonyl-CoA => Malonyl-[acyl-carrier protein]. Malonyl-CoA + Acyl-carrier protein <=> CoA + Malonyl-[acyl-carrier protein] (R01626, EC 2.3.1.39, 2.3.1.-). Catalysed by [acyl-carrier-protein] S-malonyltransferase: H1R19_15105; fatty acid synthase, bacteria type: H1R19_09580.
3. From the substrate of step 1: Acetyl-CoA => Acetyl-[acyl-carrier protein]. Acetyl-CoA + Acyl-carrier protein <=> CoA + Acetyl-[acyl-carrier protein] (R01624, EC 2.3.1.-). Catalysed by fatty acid synthase, bacteria type: H1R19_09580.
4. Acetyl-[acyl-carrier protein] + Malonyl-[acyl-carrier protein] => Acetoacetyl-[acp]. Reaction R04355 (H1R19_12540, H1R19_09580), as in step 1 of reaction sequence 1.
- Alternative to steps 3-4: Acetyl-CoA + Malonyl-[acyl-carrier protein] => Acetoacetyl-[acp]. Acetyl-CoA + Malonyl-[acyl-carrier protein] <=> Acetoacetyl-[acp] + CoA + CO2 (R10707, EC 2.3.1.180). Catalysed by 3-oxoacyl-[acyl-carrier-protein] synthase III: H1R19_06525.

Further reactions
- (6Z,9Z,12Z,15Z,18Z,21Z)-Tetracosahexaenoyl-CoA => (2E,6Z,9Z,12Z,15Z,18Z,21Z)-Tetracosaheptaenoyl-CoA. (6Z,9Z,12Z,15Z,18Z,21Z)-Tetracosahexaenoyl-CoA + Oxygen <=> (2E,6Z,9Z,12Z,15Z,18Z,21Z)-Tetracosaheptaenoyl-CoA + Hydrogen peroxide (R07934, EC 1.3.3.6). Catalysed by acyl-CoA oxidase: H1R19_04540.
- (6Z,9Z,12Z,15Z,18Z)-Tetracosapentaenoyl-CoA => (2E,6Z,9Z,12Z,15Z,18Z)-Tetracosahexaenoyl-CoA. (6Z,9Z,12Z,15Z,18Z)-Tetracosapentaenoyl-CoA + Oxygen <=> (2E,6Z,9Z,12Z,15Z,18Z)-Tetracosahexaenoyl-CoA + Hydrogen peroxide (R07950, EC 1.3.3.6). Catalysed by acyl-CoA oxidase: H1R19_04540.
- Hexadecanoic acid => Palmitoyl-CoA. ATP + Hexadecanoic acid + CoA <=> AMP + Palmitoyl-CoA + Diphosphate (R01280, EC 6.2.1.3). Catalysed by long-chain-fatty-acid---CoA ligase: H1R19_05620, H1R19_06290, H1R19_09550, H1R19_14700, H1R19_14870, H1R19_14880, H1R19_19860.
- Hexadecanoyl-[acp] => 3-Oxostearoyl-[acp]. Hexadecanoyl-[acp] + Malonyl-[acyl-carrier protein] <=> 3-Oxostearoyl-[acp] + Acyl-carrier protein + CO2 (R07762, EC 2.3.1.179, 2.3.1.-). Catalysed by 3-oxoacyl-[acyl-carrier-protein] synthase II: H1R19_12540; fatty acid synthase, bacteria type: H1R19_09580.
- 3-Oxostearoyl-[acp] => (3R)-3-Hydroxyoctadecanoyl-[acyl-carrier protein]. 3-Oxostearoyl-[acp] + NADPH + H+ <=> (3R)-3-Hydroxyoctadecanoyl-[acyl-carrier protein] + NADP+ (R07763, EC 1.1.1.100, 2.3.1.-). Catalysed by 3-oxoacyl-[acyl-carrier protein] reductase: fabG, H1R19_08170, H1R19_18125, H1R19_19255, H1R19_21100, H1R19_22295; fatty acid synthase, bacteria type: H1R19_09580.
- (3R)-3-Hydroxyoctadecanoyl-[acyl-carrier protein] => (2E)-Octadecenoyl-[acp]. (3R)-3-Hydroxyoctadecanoyl-[acyl-carrier protein] <=> (2E)-Octadecenoyl-[acp] + H2O (R07764, EC 2.3.1.-). Catalysed by fatty acid synthase, bacteria type: H1R19_09580.
- (2E)-Octadecenoyl-[acp] => Octadecanoyl-[acyl-carrier protein]. (2E)-Octadecenoyl-[acp] + NADH + H+ <=> Octadecanoyl-[acyl-carrier protein] + NAD+ (R07765, EC 2.3.1.-). Catalysed by fatty acid synthase, bacteria type: H1R19_09580.
- Links Octadecanoyl-[acyl-carrier protein] and Oleoyl-[acyl-carrier protein]. Octadecanoyl-[acyl-carrier protein] + 2 Reduced ferredoxin + Oxygen + 2 H+ <=> Oleoyl-[acyl-carrier protein] + 2 Oxidized ferredoxin + 2 H2O (R03370, EC 1.14.19.2). Catalysed by acyl-[acyl-carrier protein] desaturase: H1R19_08005, H1R19_10295, H1R19_18565.
- Hexadecanoyl-[acp] => Palmitoyl-CoA. Hexadecanoyl-[acp] + CoA <=> Palmitoyl-CoA + Acyl-carrier protein (R10700, EC 2.3.1.-). Catalysed by fatty acid synthase, bacteria type: H1R19_09580.
- Links Stearoyl-CoA and Oleoyl-CoA. Stearoyl-CoA + NADPH + H+ + Oxygen <=> Oleoyl-CoA + NADP+ + 2 H2O (R12048, EC 1.14.19.-). Catalysed by NADPH-dependent stearoyl-CoA 9-desaturase: H1R19_00660, H1R19_07660, H1R19_17195, H1R19_17200, H1R19_19155; stearoyl-CoA 9-desaturase NADPH oxidoreductase: H1R19_00655, H1R19_07665, H1R19_17210, H1R19_19160.

Name of this pathway: Fatty acid metabolism - Gordonia jinghuaiqii
KEGG pathway gji01212
Class: Pathway map

Modules complete in this genome
- beta-Oxidation, acyl-CoA synthesis (M00086)
- Fatty acid biosynthesis, initiation (M00082)
- Fatty acid biosynthesis, elongation (M00083)
- beta-Oxidation (M00087)
